# Galactose metabolism - Listeria monocytogenes ATCC 19117 (serotype 4d)
KEGG pathway lmoa00052
Organism: Listeria monocytogenes ATCC 19117 (serotype 4d) (Prokaryotes > Bacteria > Bacilli > Listeria)
Derived from the reference map by orthology, which does not show that the pathway is active here.
Class: Metabolism > Carbohydrate metabolism

Galactose degradation, Leloir pathway, galactose => alpha-D-glucose-1P (module M00632, partly present)
Step 1: D-Galactose <=> alpha-D-Galactose (R10619, EC 5.1.3.3). Catalysed by aldose 1-epimerase: mro (LMOATCC19117_2485).
Step 2: alpha-D-Galactose => alpha-D-Galactose 1-phosphate. Reaction R01092. No gene is listed for this step.
Step 3: alpha-D-Galactose 1-phosphate + UDP-glucose <=> UDP-alpha-D-galactose + D-Glucose 1-phosphate. Reaction R00955. No gene is listed for this step.
Step 4: UDP-alpha-D-galactose <=> UDP-glucose. UDP-glucose <=> UDP-alpha-D-galactose (R00291, EC 5.1.3.2). Catalysed by UDP-glucose 4-epimerase: galE (LMOATCC19117_2486).

Further reactions
* D-Tagatose 6-phosphate <=> D-Tagatose 1,6-bisphosphate. D-Tagatose 6-phosphate + ATP <=> D-Tagatose 1,6-bisphosphate + ADP (R03236, EC 2.7.1.11). Catalysed by 6-phosphofructokinase 1: pfk (LMOATCC19117_1582).
* D-Tagatose 1,6-bisphosphate <=> Glycerone phosphate + D-Glyceraldehyde 3-phosphate (R01069, EC 4.1.2.40). Catalysed by tagatose 1,6-diphosphate aldolase: lacD (LMOATCC19117_0569).
* D-Tagatose 6-phosphate <=> D-Tagatose 1,6-bisphosphate. CTP + D-Tagatose 6-phosphate <=> CDP + D-Tagatose 1,6-bisphosphate (R03237, EC 2.7.1.11). Catalysed by 6-phosphofructokinase 1: pfk.
* D-Tagatose 6-phosphate <=> D-Tagatose 1,6-bisphosphate. UTP + D-Tagatose 6-phosphate <=> UDP + D-Tagatose 1,6-bisphosphate (R03238, EC 2.7.1.11). Catalysed by 6-phosphofructokinase 1: pfk.
* D-Tagatose 6-phosphate <=> D-Tagatose 1,6-bisphosphate. ITP + D-Tagatose 6-phosphate <=> IDP + D-Tagatose 1,6-bisphosphate (R03239, EC 2.7.1.11). Catalysed by 6-phosphofructokinase 1: pfk.
* Galactitol => Galactitol 1-phosphate. Galactitol + Protein N(pi)-phospho-L-histidine <=> Galactitol 1-phosphate + Protein histidine (R05570, EC 2.7.1.200). Catalysed by galactitol PTS system EIIA component: LMOATCC19117_0532, LMOATCC19117_2119, LMOATCC19117_2677; galactitol PTS system EIIB component: LMOATCC19117_0536, LMOATCC19117_2118, LMOATCC19117_2676; galactitol PTS system EIIC component: LMOATCC19117_0537, LMOATCC19117_2117, LMOATCC19117_2675.
* alpha-D-Glucose <=> alpha-D-Glucose 6-phosphate. ATP + alpha-D-Glucose <=> ADP + alpha-D-Glucose 6-phosphate (R01786, EC 2.7.1.2). Catalysed by glucokinase: glcK (LMOATCC19117_1346).
* Sucrose => D-Glucose + D-Fructose. Sucrose + H2O <=> D-Fructose + D-Glucose (R00801, EC 3.2.1.10, 3.2.1.20). Catalysed by oligo-1,6-glucosidase: malL-1 (LMOATCC19117_0193), malL-2 (LMOATCC19117_0265); alpha-glucosidase: LMOATCC19117_0192.
* D-Glucose 1-phosphate <=> UDP-glucose. UTP + D-Glucose 1-phosphate <=> Diphosphate + UDP-glucose (R00289, EC 2.7.7.9). Catalysed by UTP--glucose-1-phosphate uridylyltransferase: galU (LMOATCC19117_1101).
* D-Glucose 1-phosphate <=> alpha-D-Glucose 6-phosphate (R00959, EC 5.4.2.2). Catalysed by phosphoglucomutase: LMOATCC19117_2484.
